# Cardiolipin Biosynthesis CL(18:4(6Z,9Z,12Z,15Z)/18:4(6Z,9Z,12Z,15Z)/18:1(9Z)/20:3(11Z,14Z,17Z)) (SMP0298179)

Organism: Mus musculus
Category: Metabolite Pathway / Metabolic

## Description
Cardiolipin (CL) is an important component of the inner mitochondrial membrane where it constitutes about 20% of the total lipid composition. It is essential for the optimal function of numerous enzymes that are involved in mitochondrial energy metabolism (Wikipedia). Cardiolipin biosynthesis occurs mainly in the mitochondria, but there also exists an alternative synthesis route for CDP-diacylglycerol that takes place in the endoplasmic reticulum. This second route may supplement this pathway. All membrane-localized enzymes are coloured dark green in the image. First, dihydroxyacetone phosphate (or glycerone phosphate) from glycolysis is used by the cytosolic enzyme glycerol-3-phosphate dehydrogenase [NAD(+)] to synthesize sn-glycerol 3-phosphate. Second, the mitochondrial outer membrane enzyme glycerol-3-phosphate acyltransferase esterifies an acyl-group to the sn-1 position of sn-glycerol 3-phosphate to form 1-acyl-sn-glycerol 3-phosphate (lysophosphatidic acid or LPA). Third, the enzyme 1-acyl-sn-glycerol-3-phosphate acyltransferase converts LPA into phosphatidic acid (PA or 1,2-diacyl-sn-glycerol 3-phosphate) by esterifying an acyl-group to the sn-2 position of the glycerol backbone. PA is then transferred to the inner mitochondrial membrane to continue cardiolipin synthesis. Fourth, magnesium-dependent phosphatidate cytidylyltransferase catalyzes the conversion of PA into CDP-diacylglycerol. Fifth, CDP-diacylglycerol--glycerol-3-phosphate 3-phosphatidyltransferase synthesizes phosphatidylglycerophosphate (PGP). Sixth, phosphatidylglycerophosphatase and protein-tyrosine phosphatase dephosphorylates PGP to form phosphatidylglycerol (PG). Last, cardiolipin synthase catalyzes the synthesis of cardiolipin by transferring a phosphatidyl group from a second CDP-diacylglycerol to PG. It requires a divalent metal cation cofactor.

## Reactions among these elements
1. Dihydroxyacetone phosphate + NADH => Glycerol 3-phosphate + NAD; catalyst: Glycerol-3-phosphate dehydrogenase [NAD(+)], cytoplasmic (Gpd1)
2. Stearidonoyl-CoA + Glycerol 3-phosphate => Coenzyme A + LysoPA(18:4(6Z,9Z,12Z,15Z)/0:0); catalyst: Glycerol-3-phosphate acyltransferase (Gpam)
3. LysoPA(18:4(6Z,9Z,12Z,15Z)/0:0) + Stearidonoyl-CoA => Coenzyme A + PA(18:4(6Z,9Z,12Z,15Z)/18:4(6Z,9Z,12Z,15Z)); catalyst: 1-Acyl-sn-glycerol-3-phosphate acyltransferase epsilon

## Proteins
Glycerol-3-phosphate dehydrogenase [NAD(+)], cytoplasmic (Gpd1, P13707); Glycerol-3-phosphate dehydrogenase [NAD(+)], cytoplasmic (Gpd1, Q5DTS5); 1-Acyl-sn-glycerol-3-phosphate acyltransferase epsilon (Agpat5, Q9D1E8); 1-acyl-sn-glycerol-3-phosphate acyltransferase epsilon (Agpat5, Q8CGN6); Phosphatidate cytidylyltransferase 2 (Cds2, Q99L43); Phosphatidate cytidylyltransferase 2 (Cds2, Q6NSU1); CDP-diacylglycerol--glycerol-3-phosphate 3-phosphatidyltransferase, mitochondrial (Pgs1, Q8BHF7); CDP-diacylglycerol--glycerol-3-phosphate 3-phosphatidyltransferase, mitochondrial (Pgs1, Q8R4R7); Phosphatidylglycerophosphatase and protein-tyrosine phosphatase 1 (Ptpmt1, Q66GT5); Phosphatidylglycerophosphatase and protein-tyrosine phosphatase 1 (Ptpmt1, Q9D622); Glycerol-3-phosphate acyltransferase; Cardiolipin synthase

## Genes in the diagram
Gpam, Crls1

## Metabolites
Coenzyme A; Cytidine monophosphate; Cytidine triphosphate; Dihydroxyacetone phosphate; Glycerol 3-phosphate; Hydrogen Ion; LysoPA(18:4(6Z,9Z,12Z,15Z)/0:0); NAD; NADH; PA(18:4(6Z,9Z,12Z,15Z)/18:4(6Z,9Z,12Z,15Z)); PG(16:0/16:0); Phosphate; Pyrophosphate; Stearidonoyl-CoA; Water

## References
PMID 3027100, PMID 3755721, PMID 3015943, PMID 1721057, PMID 16682971, PMID 16141072